Microbial metabolism in diverse environments - Helicobacter cetorum MIT 99-5656
KEGG pathway hcm01120
Organism: Helicobacter cetorum MIT 99-5656 (Prokaryotes > Bacteria > Campylobacterota > Helicobacter)
Projected from a reference pathway through KEGG orthologs, so not all of it need apply to this organism.
Class: Pathway map

Pentose phosphate pathway, non-oxidative phase, fructose-6P => ribose-5P (module M00007, complete in this genome):
1. D-Fructose 6-phosphate + D-Glyceraldehyde 3-phosphate <=> D-Erythrose 4-phosphate + D-Xylulose 5-phosphate (R01067, EC 2.2.1.1). Catalysed by transketolase: HCD_06445.
2. D-Erythrose 4-phosphate + D-Fructose 6-phosphate <=> Sedoheptulose 7-phosphate + D-Glyceraldehyde 3-phosphate. Sedoheptulose 7-phosphate + D-Glyceraldehyde 3-phosphate <=> D-Erythrose 4-phosphate + D-Fructose 6-phosphate (R08575, EC 2.2.1.2). Catalysed by transaldolase: HCD_04415.
3. Sedoheptulose 7-phosphate + D-Glyceraldehyde 3-phosphate <=> D-Ribose 5-phosphate + D-Xylulose 5-phosphate (R01641, EC 2.2.1.1). Catalysed by transketolase: HCD_06445.
4. D-Xylulose 5-phosphate <=> D-Ribulose 5-phosphate. D-Ribulose 5-phosphate <=> D-Xylulose 5-phosphate (R01529, EC 5.1.3.1). Catalysed by ribulose-phosphate 3-epimerase: HCD_04705.
5. D-Ribulose 5-phosphate <=> D-Ribose 5-phosphate. D-Ribose 5-phosphate <=> D-Ribulose 5-phosphate (R01056, EC 5.3.1.6). Catalysed by ribose 5-phosphate isomerase B: HCD_01390.

Entner-Doudoroff pathway, glucose-6P => glyceraldehyde-3P + pyruvate (module M00008, complete in this genome):
1. beta-D-Glucose 6-phosphate <=> D-Glucono-1,5-lactone 6-phosphate. beta-D-Glucose 6-phosphate + NADP+ <=> D-Glucono-1,5-lactone 6-phosphate + NADPH + H+ (R02736, EC 1.1.1.363, 1.1.1.49). Catalysed by glucose-6-phosphate 1-dehydrogenase: HCD_08450.
2. D-Glucono-1,5-lactone 6-phosphate <=> 6-Phospho-D-gluconate. D-Glucono-1,5-lactone 6-phosphate + H2O <=> 6-Phospho-D-gluconate (R02035, EC 3.1.1.31). Catalysed by 6-phosphogluconolactonase: HCD_08455.
3. 6-Phospho-D-gluconate <=> 2-Dehydro-3-deoxy-6-phospho-D-gluconate. 6-Phospho-D-gluconate <=> 2-Dehydro-3-deoxy-6-phospho-D-gluconate + H2O (R02036, EC 4.2.1.12). Catalysed by phosphogluconate dehydratase: HCD_08445.
4. 2-Dehydro-3-deoxy-6-phospho-D-gluconate <=> D-Glyceraldehyde 3-phosphate + Pyruvate (R05605, EC 4.1.2.14). Catalysed by 2-dehydro-3-deoxyphosphogluconate aldolase / (4S)-4-hydroxy-2-oxoglutarate aldolase: HCD_08440.

Phosphate acetyltransferase-acetate kinase pathway, acetyl-CoA => acetate (module M00579, complete in this genome):
1. Acetyl-CoA <=> Acetyl phosphate. Acetyl-CoA + Orthophosphate <=> CoA + Acetyl phosphate (R00230, EC 2.3.1.8). Catalysed by phosphate acetyltransferase: HCD_06615.
2. Acetyl phosphate <=> Acetate. ATP + Acetate <=> ADP + Acetyl phosphate (R00315, EC 2.7.2.1). Catalysed by acetate kinase: HCD_06610.

Reductive pentose phosphate cycle (Calvin cycle) (module M00165, partly present):
1. CO2 + D-Ribulose 1,5-bisphosphate <=> 3-Phospho-D-glycerate. Reaction R00024. No gene is listed for this step.
2. 3-Phospho-D-glycerate <=> 3-Phospho-D-glyceroyl phosphate. ATP + 3-Phospho-D-glycerate <=> ADP + 3-Phospho-D-glyceroyl phosphate (R01512, EC 2.7.2.3). Catalysed by phosphoglycerate kinase: pgk (HCD_04270).
3. 3-Phospho-D-glyceroyl phosphate <=> D-Glyceraldehyde 3-phosphate. D-Glyceraldehyde 3-phosphate + Orthophosphate + NAD+ <=> 3-Phospho-D-glyceroyl phosphate + NADH + H+ (R01061, EC 1.2.1.12). Catalysed by glyceraldehyde 3-phosphate dehydrogenase (phosphorylating): HCD_04265, HCD_05875.
4. D-Glyceraldehyde 3-phosphate <=> Glycerone phosphate (R01015, EC 5.3.1.1). Catalysed by triosephosphate isomerase (TIM): tpiA (HCD_00295).
5. D-Glyceraldehyde 3-phosphate + Glycerone phosphate <=> D-Fructose 1,6-bisphosphate. D-Fructose 1,6-bisphosphate <=> Glycerone phosphate + D-Glyceraldehyde 3-phosphate (R01068, EC 4.1.2.13). Catalysed by fructose-bisphosphate aldolase, class II: HCD_03050.
6. D-Fructose 1,6-bisphosphate <=> D-Fructose 6-phosphate. D-Fructose 1,6-bisphosphate + H2O <=> D-Fructose 6-phosphate + Orthophosphate (R00762, EC 3.1.3.11). Catalysed by fructose-1,6-bisphosphatase I: HCD_04700.
7. D-Fructose 6-phosphate + D-Glyceraldehyde 3-phosphate <=> D-Erythrose 4-phosphate + D-Xylulose 5-phosphate. Reaction R01067 (HCD_06445), as in step 1 of module M00007.
8. D-Erythrose 4-phosphate + Glycerone phosphate <=> Sedoheptulose 1,7-bisphosphate. Sedoheptulose 1,7-bisphosphate <=> Glycerone phosphate + D-Erythrose 4-phosphate (R01829, EC 4.1.2.13). Catalysed by fructose-bisphosphate aldolase, class II: HCD_03050.
9. From the product of step 7: D-Erythrose 4-phosphate + D-Fructose 6-phosphate <=> Sedoheptulose 7-phosphate + D-Glyceraldehyde 3-phosphate. Reaction R08575 (HCD_04415), as in step 2 of module M00007.
10. From the product of step 8: Sedoheptulose 1,7-bisphosphate <=> Sedoheptulose 7-phosphate. Reaction R01845. No gene is listed for this step.
11. Sedoheptulose 7-phosphate + D-Glyceraldehyde 3-phosphate <=> D-Ribose 5-phosphate + D-Xylulose 5-phosphate. Reaction R01641 (HCD_06445), as in step 3 of module M00007.
12. D-Ribose 5-phosphate <=> D-Ribulose 5-phosphate. Reaction R01056 (HCD_01390), as in step 5 of module M00007.
13. From the product of step 11: D-Xylulose 5-phosphate <=> D-Ribulose 5-phosphate. Reaction R01529 (HCD_04705), as in step 4 of module M00007.
14. D-Ribulose 5-phosphate <=> D-Ribulose 1,5-bisphosphate. Reaction R01523. No gene is listed for this step.

Pentose phosphate pathway (Pentose phosphate cycle) (module M00004, partly present):
1. beta-D-Glucose 6-phosphate <=> D-Glucono-1,5-lactone 6-phosphate. Reaction R02736 (HCD_08450), as in step 1 of module M00008. Alternatively: beta-D-Glucose 6-phosphate + NAD+ <=> D-Glucono-1,5-lactone 6-phosphate + NADH + H+ (R10907, EC 1.1.1.363). Catalysed by glucose-6-phosphate 1-dehydrogenase: HCD_08450.
2. D-Glucono-1,5-lactone 6-phosphate <=> 6-Phospho-D-gluconate. Reaction R02035 (HCD_08455), as in step 2 of module M00008.
3. 6-Phospho-D-gluconate <=> D-Ribulose 5-phosphate. Reaction R01528 or R10221. No gene is listed for this step.
4. D-Ribulose 5-phosphate <=> D-Xylulose 5-phosphate. Reaction R01529 (HCD_04705), as in step 4 of module M00007.
5. From the product of step 3: D-Ribulose 5-phosphate <=> D-Ribose 5-phosphate. Reaction R01056 (HCD_01390), as in step 5 of module M00007.
6. D-Ribose 5-phosphate + D-Xylulose 5-phosphate <=> Sedoheptulose 7-phosphate + D-Glyceraldehyde 3-phosphate. Reaction R01641 (HCD_06445), as in step 3 of module M00007.
7. Sedoheptulose 7-phosphate + D-Glyceraldehyde 3-phosphate <=> D-Erythrose 4-phosphate + D-Fructose 6-phosphate. Reaction R08575 (HCD_04415), as in step 2 of module M00007.
8. D-Erythrose 4-phosphate + D-Xylulose 5-phosphate <=> D-Fructose 6-phosphate + D-Glyceraldehyde 3-phosphate. Reaction R01067 (HCD_06445), as in step 1 of module M00007.
9. D-Fructose 6-phosphate <=> alpha-D-Glucose 6-phosphate. alpha-D-Glucose 6-phosphate <=> D-Fructose 6-phosphate (R13199, EC 5.3.1.9). Catalysed by glucose-6-phosphate isomerase: pgi (HCD_08480).
10. alpha-D-Glucose 6-phosphate <=> beta-D-Glucose 6-phosphate (R02739, EC 5.3.1.9). Catalysed by glucose-6-phosphate isomerase: pgi.

Reductive citrate cycle (Arnon-Buchanan cycle) (module M00173, partly present):
1. Acetyl-CoA <=> Pyruvate. 2 Reduced ferredoxin + Acetyl-CoA + CO2 + 2 H+ <=> 2 Oxidized ferredoxin + Pyruvate + CoA (R01196, EC 1.2.7.1, 1.2.7.11). Catalysed by pyruvate ferredoxin oxidoreductase alpha subunit: porA (HCD_08010); pyruvate ferredoxin oxidoreductase beta subunit: HCD_08015; pyruvate ferredoxin oxidoreductase delta subunit: porD (HCD_08005); pyruvate ferredoxin oxidoreductase gamma subunit: HCD_08000; 2-oxoglutarate/2-oxoacid ferredoxin oxidoreductase subunit alpha: oorA (HCD_01305); 2-oxoglutarate/2-oxoacid ferredoxin oxidoreductase subunit beta: oorB (HCD_01300). Alternatively: Pyruvate + CoA + Oxidized flavodoxin <=> Acetyl-CoA + CO2 + Reduced flavodoxin (R10866, EC 1.2.8.1). Catalysed by pyruvate synthase (flavodoxin) subunit B: HCD_08015; pyruvate synthase (flavodoxin) subunit C: HCD_08000; pyruvate synthase (flavodoxin) subunit D: porD.
2. Pyruvate <=> Phosphoenolpyruvate. ATP + Pyruvate + H2O <=> AMP + Phosphoenolpyruvate + Orthophosphate (R00199, EC 2.7.9.2). Catalysed by pyruvate, water dikinase: HCD_03390.
3. Phosphoenolpyruvate <=> Oxaloacetate. Reaction R00345. No gene is listed for this step.
4. Oxaloacetate <=> (S)-Malate. Reaction R00342. No gene is listed for this step.
5. (S)-Malate <=> Fumarate. (S)-Malate <=> Fumarate + H2O (R01082, EC 4.2.1.2). Catalysed by fumarate hydratase, class II: fumC (HCD_04100).
6. Fumarate <=> Succinate. Quinone + Succinate <=> Hydroquinone + Fumarate (R02164, EC 1.3.5.1). Catalysed by succinate dehydrogenase flavoprotein subunit: HCD_00305; succinate dehydrogenase iron-sulfur subunit: frdB (HCD_00310); succinate dehydrogenase subunit C: HCD_00300.
7. Succinate <=> Succinyl-CoA. Reaction R00405. No gene is listed for this step.
8. Succinyl-CoA <=> 2-Oxoglutarate. 2 Reduced ferredoxin + Succinyl-CoA + CO2 + 2 H+ <=> 2 Oxidized ferredoxin + 2-Oxoglutarate + CoA (R01197, EC 1.2.7.11, 1.2.7.3). Catalysed by 2-oxoglutarate/2-oxoacid ferredoxin oxidoreductase subunit alpha: oorA; 2-oxoglutarate/2-oxoacid ferredoxin oxidoreductase subunit beta: oorB; 2-oxoglutarate ferredoxin oxidoreductase subunit delta: oorD (HCD_01310); 2-oxoglutarate ferredoxin oxidoreductase subunit gamma: oorC (HCD_01295).
9. 2-Oxoglutarate <=> Isocitrate. Isocitrate + NADP+ <=> 2-Oxoglutarate + CO2 + NADPH + H+ (R00267, EC 1.1.1.42). Catalysed by isocitrate dehydrogenase: HCD_00140.
10. Isocitrate <=> cis-Aconitate. Isocitrate <=> cis-Aconitate + H2O (R01900, EC 4.2.1.3). Catalysed by aconitate hydratase 2 / 2-methylisocitrate dehydratase: HCD_06955.
11. cis-Aconitate <=> Citrate. Citrate <=> cis-Aconitate + H2O (R01325, EC 4.2.1.3). Catalysed by aconitate hydratase 2 / 2-methylisocitrate dehydratase: HCD_06955.
12. Citrate <=> (3S)-Citryl-CoA. Reaction R01322. No gene is listed for this step.
13. (3S)-Citryl-CoA <=> Oxaloacetate + Acetyl-CoA. Reaction R00354. No gene is listed for this step.

Further reactions:
- Acetyl-CoA <=> Malonyl-CoA. ATP + Acetyl-CoA + HCO3- <=> ADP + Orthophosphate + Malonyl-CoA (R00742, EC 6.4.1.2). Catalysed by acetyl-CoA carboxylase, biotin carboxylase subunit: HCD_07495; acetyl-CoA carboxylase carboxyl transferase subunit alpha: HCD_01470; acetyl-CoA carboxylase carboxyl transferase subunit beta: HCD_02030; acetyl-CoA carboxylase biotin carboxyl carrier protein: HCD_07500.
- 2-Hydroxymuconate <=> gamma-Oxalocrotonate (R03966, EC 5.3.2.6). Catalysed by 4-oxalocrotonate tautomerase: HCD_05890, HCD_07130.
- 2-Hydroxy-5-methyl-cis,cis-muconate <=> 2-Oxo-5-methyl-cis-muconate (R05389, EC 5.3.2.6). Catalysed by 4-oxalocrotonate tautomerase: HCD_05890, HCD_07130.
- Oxaloacetate + Acetyl-CoA <=> Citrate. Citrate + CoA <=> Acetyl-CoA + H2O + Oxaloacetate (R00351, EC 2.3.3.1). Catalysed by citrate synthase: gltA (HCD_00145).
- Isocitrate <=> Oxalosuccinate. Isocitrate + NADP+ <=> Oxalosuccinate + NADPH + H+ (R01899, EC 1.1.1.42). Catalysed by isocitrate dehydrogenase: HCD_00140.
- Oxalosuccinate <=> 2-Oxoglutarate. Oxalosuccinate <=> 2-Oxoglutarate + CO2 (R00268, EC 1.1.1.42). Catalysed by isocitrate dehydrogenase: HCD_00140.
- 2-Oxoglutarate <=> L-Glutamate. L-Glutamate + NADP+ + H2O <=> 2-Oxoglutarate + Ammonia + NADPH + H+ (R00248, EC 1.4.1.4). Catalysed by glutamate dehydrogenase (NADP+): HCD_08245.
- Glycine <=> L-Serine. 5,10-Methylenetetrahydrofolate + Glycine + H2O <=> Tetrahydrofolate + L-Serine (R00945, EC 2.1.2.1). Catalysed by glycine hydroxymethyltransferase: HCD_03015.
- 2-Phospho-D-glycerate <=> Phosphoenolpyruvate. 2-Phospho-D-glycerate <=> Phosphoenolpyruvate + H2O (R00658, EC 4.2.1.11). Catalysed by enolase 1/2/3: eno (HCD_03160).
- CO2 <=> Formate. CO2 + Hydrogen <=> Formate (R12754, EC 1.17.98.5). Catalysed by formate dehydrogenase (hydrogenase) / hydrogen-dependent carbon dioxide reductase: HCD_05390.
- 10-Formyltetrahydrofolate <=> 5,10-Methenyltetrahydrofolate. 5,10-Methenyltetrahydrofolate + H2O <=> 10-Formyltetrahydrofolate + H+ (R01655, EC 3.5.4.9). Catalysed by methylenetetrahydrofolate dehydrogenase (NADP+) / methenyltetrahydrofolate cyclohydrolase: HCD_01375.
- 5,10-Methenyltetrahydrofolate <=> 5,10-Methylenetetrahydrofolate. 5,10-Methylenetetrahydrofolate + NADP+ <=> 5,10-Methenyltetrahydrofolate + NADPH (R01220, EC 1.5.1.5). Catalysed by methylenetetrahydrofolate dehydrogenase (NADP+) / methenyltetrahydrofolate cyclohydrolase: HCD_01375.
- L-Aspartate <=> 4-Phospho-L-aspartate. ATP + L-Aspartate <=> ADP + 4-Phospho-L-aspartate (R00480, EC 2.7.2.4). Catalysed by aspartate kinase: HCD_07720.
- 4-Phospho-L-aspartate <=> L-Aspartate 4-semialdehyde. L-Aspartate 4-semialdehyde + Orthophosphate + NADP+ <=> 4-Phospho-L-aspartate + NADPH + H+ (R02291, EC 1.2.1.11). Catalysed by aspartate-semialdehyde dehydrogenase: HCD_02795.
- (S)-Malate <=> Pyruvate + CO2. (S)-Malate + NADP+ <=> Pyruvate + CO2 + NADPH + H+ (R00216, EC 1.1.1.40). Catalysed by malate dehydrogenase (oxaloacetate-decarboxylating)(NADP+): HCD_04775.
- Hydroxylamine <=> Nitrite. Hydroxylamine + H2O + 4 Ferricytochrome c <=> Nitrite + 4 Ferrocytochrome c + 5 H+ (R10164, EC 1.7.2.6). Catalysed by hydroxylamine dehydrogenase: HCD_03625.
- Nitrite <=> Nitrate. Nitrite + Acceptor + H2O <=> Nitrate + Reduced acceptor (R00798, EC 1.7.99.-). Catalysed by nitrate reductase (cytochrome): HCD_05630; nitrate reductase (cytochrome), electron transfer subunit: HCD_07435.
- (Z)-But-2-ene-1,2,3-tricarboxylate <=> (2S,3R)-3-Hydroxybutane-1,2,3-tricarboxylate. (2S,3R)-3-Hydroxybutane-1,2,3-tricarboxylate <=> (Z)-But-2-ene-1,2,3-tricarboxylate + H2O (R04425, EC 4.2.1.99). Catalysed by aconitate hydratase 2 / 2-methylisocitrate dehydratase: HCD_06955.
- (S)-Malate <=> Oxaloacetate. (S)-Malate + Quinone <=> Oxaloacetate + Hydroquinone (R00361, EC 1.1.5.4). Catalysed by malate dehydrogenase (quinone): HCD_03525.
- Glycolate <=> Glyoxylate. Glycolate + Oxygen <=> Glyoxylate + Hydrogen peroxide (R00475, EC 1.1.3.15). Catalysed by glycolate dehydrogenase FAD-linked subunit: HCD_05515.
- Glycolate <=> Glyoxylate. Glycolate + Acceptor <=> Glyoxylate + Reduced acceptor (R00476, EC 1.1.99.14). Catalysed by glycolate dehydrogenase FAD-linked subunit: HCD_05515.
- L-Glutamate <=> L-Glutamyl-tRNA(Glu). tRNA(Glu) + L-Glutamate + ATP <=> L-Glutamyl-tRNA(Glu) + Diphosphate + AMP (R05578, EC 6.1.1.17). Catalysed by glutamyl-tRNA synthetase: gltX (HCD_05965).
- L-Glutamyl-tRNA(Glu) <=> (S)-4-Amino-5-oxopentanoate. L-Glutamyl-tRNA(Glu) + NADPH + H+ <=> (S)-4-Amino-5-oxopentanoate + tRNA(Glu) + NADP+ (R04109, EC 1.2.1.70). Catalysed by glutamyl-tRNA reductase: hemA (HCD_06215).
- (S)-4-Amino-5-oxopentanoate <=> 5-Aminolevulinate. 5-Aminolevulinate <=> (S)-4-Amino-5-oxopentanoate (R02272, EC 5.4.3.8). Catalysed by glutamate-1-semialdehyde 2,1-aminomutase: HCD_07150.
- 5-Aminolevulinate <=> Porphobilinogen. 2 5-Aminolevulinate <=> Porphobilinogen + 2 H2O (R00036, EC 4.2.1.24). Catalysed by porphobilinogen synthase: HCD_03110.
- Porphobilinogen <=> Hydroxymethylbilane. 4 Porphobilinogen + H2O <=> Hydroxymethylbilane + 4 Ammonia (R00084, EC 2.5.1.61). Catalysed by hydroxymethylbilane synthase: hemC (HCD_06205).
- Hydroxymethylbilane <=> Uroporphyrinogen III. Hydroxymethylbilane <=> Uroporphyrinogen III + H2O (R03165, EC 4.2.1.75). Catalysed by uroporphyrinogen-III synthase: hemD (HCD_07695).
- 3-Phospho-D-glycerate <=> 3-Phosphonooxypyruvate. 3-Phospho-D-glycerate + NAD+ <=> 3-Phosphonooxypyruvate + NADH + H+ (R01513, EC 1.1.1.95). Catalysed by D-3-phosphoglycerate dehydrogenase / 2-oxoglutarate reductase: HCD_02670.
- D-Ribose 5-phosphate <=> 5-Phospho-alpha-D-ribose 1-diphosphate. ATP + D-Ribose 5-phosphate <=> AMP + 5-Phospho-alpha-D-ribose 1-diphosphate (R01049, EC 2.7.6.1). Catalysed by ribose-phosphate pyrophosphokinase: HCD_06830.
- L-Serine <=> 5,10-Methylenetetrahydromethanopterin. L-Serine + 5,6,7,8-Tetrahydromethanopterin <=> 5,10-Methylenetetrahydromethanopterin + Glycine + H2O (R09099, EC 2.1.2.1). Catalysed by glycine hydroxymethyltransferase: HCD_03015.
- 2-Phospho-D-glycerate <=> 3-Phospho-D-glycerate (R01518, EC 5.4.2.12). Catalysed by 2,3-bisphosphoglycerate-independent phosphoglycerate mutase: HCD_06715.
- alpha-D-Glucose 6-phosphate <=> beta-D-Fructose 6-phosphate (R02740, EC 5.3.1.9). Catalysed by glucose-6-phosphate isomerase: pgi.
- 4-Hydroxybenzoate <=> Phenol. 4-Hydroxybenzoate <=> Phenol + CO2 (R01238, EC 4.1.1.61). Catalysed by flavin prenyltransferase: HCD_04320.
- Formate <=> CO2. Formate + NAD+ <=> H+ + CO2 + NADH (R00519, EC 1.17.1.9). Catalysed by formate dehydrogenase major subunit: HCD_05395; formate dehydrogenase iron-sulfur subunit: HCD_05400; formate dehydrogenase subunit gamma: HCD_05405.
- L-Aspartate 4-semialdehyde <=> (2S,4S)-4-Hydroxy-2,3,4,5-tetrahydrodipicolinate. L-Aspartate 4-semialdehyde + Pyruvate <=> (2S,4S)-4-Hydroxy-2,3,4,5-tetrahydrodipicolinate + H2O (R10147, EC 4.3.3.7). Catalysed by 4-hydroxy-tetrahydrodipicolinate synthase: HCD_06035.
- Urea <=> HCO3- + Ammonia. Urea + 2 H2O <=> HCO3- + 2 Ammonia (R13420, EC 3.5.1.5). Catalysed by urease subunit alpha: ureB (HCD_02710), ureB (HCD_03585); urease subunit gamma/beta: HCD_02705, HCD_03580.
- Ammonia <=> L-Glutamine. ATP + L-Glutamate + Ammonia <=> ADP + Orthophosphate + L-Glutamine (R00253, EC 6.3.1.2). Catalysed by glutamine synthetase: HCD_05475.
- D-Glucose 1-phosphate <=> UDP-glucose. UTP + D-Glucose 1-phosphate <=> Diphosphate + UDP-glucose (R00289, EC 2.7.7.9). Catalysed by UTP--glucose-1-phosphate uridylyltransferase: HCD_06765.
- O-Phospho-L-serine <=> L-Serine. O-Phospho-L-serine + H2O <=> L-Serine + Orthophosphate (R00582, EC 3.1.3.3). Catalysed by phosphoserine phosphatase: HCD_06730.
- Ethanol <=> Acetaldehyde. Ethanol + NADP+ <=> Acetaldehyde + NADPH + H+ (R00746, EC 1.1.1.2). Catalysed by alcohol dehydrogenase (NADP+): HCD_04750, HCD_07980.
- D-Fructose 1-phosphate <=> Glycerone phosphate. D-Fructose 1-phosphate <=> Glycerone phosphate + D-Glyceraldehyde (R02568, EC 4.1.2.13). Catalysed by fructose-bisphosphate aldolase, class II: HCD_03050.
- beta-D-Glucose <=> beta-D-Glucose 6-phosphate. ATP + beta-D-Glucose <=> ADP + beta-D-Glucose 6-phosphate (R01600, EC 2.7.1.2). Catalysed by glucokinase: glk (HCD_08460).
- alpha-D-Glucose <=> alpha-D-Glucose 6-phosphate. ATP + alpha-D-Glucose <=> ADP + alpha-D-Glucose 6-phosphate (R01786, EC 2.7.1.2). Catalysed by glucokinase: glk.
- D-Glucose 1-phosphate <=> alpha-D-Glucose 6-phosphate (R00959, EC 5.4.2.2). Catalysed by phosphomannomutase / phosphoglucomutase: HCD_00480.
- L-Homoserine <=> O-Phospho-L-homoserine. ATP + L-Homoserine <=> ADP + O-Phospho-L-homoserine (R01771, EC 2.7.1.39). Catalysed by homoserine kinase: HCD_08160.
- O-Phospho-L-homoserine <=> L-Threonine. O-Phospho-L-homoserine + H2O <=> L-Threonine + Orthophosphate (R01466, EC 4.2.3.1). Catalysed by threonine synthase: HCD_03485.
- L-Homoserine <=> L-Aspartate 4-semialdehyde. L-Homoserine + NAD+ <=> L-Aspartate 4-semialdehyde + NADH + H+ (R01773, EC 1.1.1.3). Catalysed by homoserine dehydrogenase: HCD_05760.
- L-Homoserine <=> L-Aspartate 4-semialdehyde. L-Homoserine + NADP+ <=> L-Aspartate 4-semialdehyde + NADPH + H+ (R01775, EC 1.1.1.3). Catalysed by homoserine dehydrogenase: HCD_05760.
- Trimethylamine N-oxide <=> Trimethylamine. Trimethylamine + 2 Ferricytochrome c + H2O <=> Trimethylamine N-oxide + 2 Ferrocytochrome c + 2 H+ (R02560, EC 1.7.2.3). Catalysed by trimethylamine-N-oxide reductase (cytochrome c): HCD_02620.
- N-Succinyl-LL-2,6-diaminoheptanedioate <=> LL-2,6-Diaminoheptanedioate. N-Succinyl-LL-2,6-diaminoheptanedioate + H2O <=> Succinate + LL-2,6-Diaminoheptanedioate (R02734, EC 3.5.1.18). Catalysed by succinyl-diaminopimelate desuccinylase: HCD_08030.
- LL-2,6-Diaminoheptanedioate <=> meso-2,6-Diaminoheptanedioate (R02735, EC 5.1.1.7). Catalysed by diaminopimelate epimerase: dapF (HCD_01430).
- meso-2,6-Diaminoheptanedioate <=> L-Lysine. meso-2,6-Diaminoheptanedioate <=> L-Lysine + CO2 (R00451, EC 4.1.1.20). Catalysed by diaminopimelate decarboxylase: HCD_07080.
- L-Fuculose 1-phosphate <=> (S)-Lactaldehyde + Glycerone phosphate. L-Fuculose 1-phosphate <=> Glycerone phosphate + (S)-Lactaldehyde (R02262, EC 4.1.2.17). Catalysed by L-fuculose-phosphate aldolase: HCD_03435.
- D-Allose 6-phosphate <=> D-Allulose 6-phosphate (R09030, EC 5.3.1.6). Catalysed by ribose 5-phosphate isomerase B: HCD_01390.
- 2,3,4,5-Tetrahydrodipicolinate <=> (2S,4S)-4-Hydroxy-2,3,4,5-tetrahydrodipicolinate. 2,3,4,5-Tetrahydrodipicolinate + NAD+ + H2O <=> (2S,4S)-4-Hydroxy-2,3,4,5-tetrahydrodipicolinate + NADH + H+ (R04198, EC 1.17.1.8). Catalysed by 4-hydroxy-tetrahydrodipicolinate reductase: HCD_05495.
- 2,3,4,5-Tetrahydrodipicolinate <=> (2S,4S)-4-Hydroxy-2,3,4,5-tetrahydrodipicolinate. 2,3,4,5-Tetrahydrodipicolinate + NADP+ + H2O <=> (2S,4S)-4-Hydroxy-2,3,4,5-tetrahydrodipicolinate + NADPH + H+ (R04199, EC 1.17.1.8). Catalysed by 4-hydroxy-tetrahydrodipicolinate reductase: HCD_05495.
- 2,3,4,5-Tetrahydrodipicolinate <=> N-Succinyl-2-L-amino-6-oxoheptanedioate. Succinyl-CoA + 2,3,4,5-Tetrahydrodipicolinate + H2O <=> CoA + N-Succinyl-2-L-amino-6-oxoheptanedioate (R04365, EC 2.3.1.117). Catalysed by 2,3,4,5-tetrahydropyridine-2,6-dicarboxylate N-succinyltransferase: HCD_05710.
- 2,4-Diamino-6-nitrotoluene <=> 2,4-Diamino-6-hydroxylaminotoluene (R08034, EC 1.2.7.1). Catalysed by pyruvate ferredoxin oxidoreductase alpha subunit: porA; pyruvate ferredoxin oxidoreductase beta subunit: HCD_08015; pyruvate ferredoxin oxidoreductase delta subunit: porD; pyruvate ferredoxin oxidoreductase gamma subunit: HCD_08000.

Modules complete in this genome:
- Pentose phosphate pathway, non-oxidative phase, fructose-6P => ribose-5P (M00007)
- Entner-Doudoroff pathway, glucose-6P => glyceraldehyde-3P + pyruvate (M00008)
- Phosphate acetyltransferase-acetate kinase pathway, acetyl-CoA => acetate (M00579)
